EMBL GEMs Wolbachia endosymbiont strain TRS of Brugia malayi: Membrane Lipid Metabolism
Organism: Wolbachia endosymbiont strain TRS of Brugia malayi
16 reactions and 8 genes.
The model file names no subsystems; reactions are grouped by the subsystem or pathway that their identifiers have in BiGG, VMH, KEGG or MetaCyc, so a group may be only a fragment of its pathway.

1. Acetyl-CoA C-acyltransferase (dodecanoyl-CoA) (r) (ACACT6r), EC 2.3.1.9
   Acetyl-CoA + Dodecanoyl-CoA (n-C12:0CoA) ⇌ 3-Oxotetradecanoyl-CoA + Coenzyme A  (cytosol)

2. 3-hydroxyacyl-CoA dehydrogenase (3-oxotetradecanoyl-CoA) (HACD6), EC 1.1.1.35
   3-Oxotetradecanoyl-CoA + H+ + Nicotinamide adenine dinucleotide - reduced ⇌ (S)-3-Hydroxytetradecanoyl-CoA + Nicotinamide adenine dinucleotide  (cytosol)

3. 3-hydroxyacyl-CoA dehydratase (3-hydroxytetradecanoyl-CoA) (ECOAH6), EC 4.2.1.74
   (S)-3-Hydroxytetradecanoyl-CoA ⇌ H2O + Trans-Tetradec-2-enoyl-CoA  (cytosol)

4. Acyl-CoA dehydrogenase (tetradecanoyl-CoA) (ACOAD6f), EC 1.3.99.3
   Flavin adenine dinucleotide oxidized + Tetradecanoyl-CoA (n-C14:0CoA) ⇌ Flavin adenine dinucleotide reduced + Trans-Tetradec-2-enoyl-CoA  (cytosol)

5. Acetyl-CoA carboxylase (ACCOAC), EC 6.4.1.2
   Acetyl-CoA + ATP + Bicarbonate → ADP + H+ + Malonyl-CoA + Phosphate  (cytosol)

6. Malonyl-CoA-ACP transacylase (MCOATA), EC 2.3.1.86
   Acyl carrier protein + Malonyl-CoA ⇌ Coenzyme A + Malonyl-[acyl-carrier protein]  (cytosol)
   Genes: WP_011256600.1

7. Fatty acid biosynthesis (n-C12:0) (C120SN)
   Acetoacetyl-ACP + 14 H+ + 4 Malonyl-[acyl-carrier protein] + 10 Nicotinamide adenine dinucleotide phosphate - reduced → 4 Acyl carrier protein + 4 CO2 + Dodecanoyl-ACP (n-C12:0ACP) + 5 H2O + 10 Nicotinamide adenine dinucleotide phosphate  (cytosol)
   Genes: WP_011256254.1 and WP_011256509.1 and WP_011256668.1 and WP_011256936.1

8. Acetyl-CoA ACP transacylase (ACOATA), EC 2.3.1.86
   Acyl carrier protein + Acetyl-CoA ⇌ Acetyl-ACP + Coenzyme A  (cytosol)
   Genes: WP_011256812.1 or WP_011256936.1 or (WP_011256812.1 and WP_011256935.1)

9. Beta-ketoacyl-ACP synthase (KAS14), EC 2.3.1.86
   Acetyl-ACP + H+ + Malonyl-[acyl-carrier protein] → Acyl carrier protein + Acetoacetyl-ACP + CO2  (cytosol)
   Genes: WP_011256812.1 or WP_011256936.1

10. Fatty acid biosynthesis (n-C14:0) (C140SN)
   Acetoacetyl-ACP + 17 H+ + 5 Malonyl-[acyl-carrier protein] + 12 Nicotinamide adenine dinucleotide phosphate - reduced → 5 Acyl carrier protein + 5 CO2 + 6 H2O + Myristoyl-ACP (n-C14:0ACP) + 12 Nicotinamide adenine dinucleotide phosphate  (cytosol)
   Genes: WP_011256254.1 and WP_011256509.1 and WP_011256668.1 and WP_011256936.1

11. Fatty acid biosynthesis (n-C16:0) (C160SN)
   Acetoacetyl-ACP + 20 H+ + 6 Malonyl-[acyl-carrier protein] + 14 Nicotinamide adenine dinucleotide phosphate - reduced → 6 Acyl carrier protein + 6 CO2 + 7 H2O + 14 Nicotinamide adenine dinucleotide phosphate + Palmitoyl-ACP (n-C16:0ACP)  (cytosol)
   Genes: WP_011256254.1 and WP_011256509.1 and WP_011256668.1 and WP_011256936.1

12. 3-hydroxy-myristoyl-ACP synthesis (KAS16)
   Dodecanoyl-ACP (n-C12:0ACP) + 2 H+ + Malonyl-[acyl-carrier protein] + Nicotinamide adenine dinucleotide phosphate - reduced → (R)-3-Hydroxytetradecanoyl-[acyl-carrier protein] + Acyl carrier protein + CO2 + Nicotinamide adenine dinucleotide phosphate  (cytosol)
   Genes: WP_011256509.1 and WP_011256936.1

13. Beta-ketoacyl-ACP synthase (2) (KAS15), EC 2.3.1.180
   Acetyl-CoA + H+ + Malonyl-[acyl-carrier protein] → Acetoacetyl-ACP + CO2 + Coenzyme A  (cytosol)
   Genes: WP_011256812.1 or WP_011256936.1

14. Malonyl-ACP decarboxylase (MACPD), EC 4.1.1.87
   H+ + Malonyl-[acyl-carrier protein] → Acetyl-ACP + CO2  (cytosol)
   Genes: WP_011256812.1 or WP_011256936.1

15. CDP-Diacylglycerol pyrophostatase (Ecoli) (CDAPPA_EC)
   H2O + 0.02 CDPdiacylglycerol (E coli) → CMP + 2 H+ + 0.02 Phosphatidate (E.coli)  (cytosol)

16. CDP-Diacylglycerol synthetase (Ecoli) (DASYN_EC)
   CTP + H+ + 0.02 Phosphatidate (E.coli) ⇌ Diphosphate + 0.02 CDPdiacylglycerol (E coli)  (cytosol)
   Genes: WP_011257000.1